Amino sugar and nucleotide sugar metabolism in Helicobacter pylori P12
Subsystem of 570508.6 (emmamglass/Bacterial_Pathogens_GENRE_Database), a genome-scale metabolic model of Helicobacter pylori P12. It holds 19 reactions and 14 genes.
The model file names no subsystems; reactions are grouped by the subsystem or pathway that their identifiers have in BiGG, VMH, KEGG or MetaCyc, so a group may be only a fragment of its pathway.
Gene identifiers with a prefix, such as hpp:HPP12_1055, appear to be sequence matches in KEGG and can belong to other species.

- UDP-2-acetamido-4-amino-2,4,6-trideoxy-beta-L-altrose + 2-Oxoglutarate <=> L-Glutamate + UDP-2-acetamido-2,6-dideoxy-beta-L-arabino-4-hexulose in the cytosol. Udp-4-Amino-4,6-Dideoxy-N-Acetyl-Beta-L-Altrosamine:2-Oxoglutarate Aminotransferase (EC 2.6.1.92), encoded by hpp:HPP12_1055.
- D-Glucosamine phosphate <=> D-Glucosamine1-phosphate in the cytosol. Phosphoglucosamine Mutase (EC 5.4.2.10), encoded by hpp:HPP12_0079.
- Acetyl-CoA + D-Glucosamine1-phosphate => CoA + H+ + N-Acetyl-D-glucosamine1-phosphate in the cytosol. Glucosamine-1-Phosphate N-Acetyltransferase (EC 2.3.1.157), encoded by hpp:HPP12_0696.
- N-Acetyl-D-glucosamine1-phosphate + UTP <=> PPi + UDP-N-acetylglucosamine in the cytosol. Udp-N-Acetylglucosamine Diphosphorylase (EC 2.7.7.23), encoded by hpp:HPP12_0696.
- UDP-N-acetylglucosamine => UDP-2-acetamido-2,6-dideoxy-beta-L-arabino-4-hexulose + H2O in the cytosol. Udp-N-Acetylglucosamine Hydro-Lyase (Inverting; Udp-2-Acetamido-2,6-Dideoxy-Beta-L-Arabino-Hexos-4-Ulose-Forming) (EC 4.2.1.115), encoded by hpp:HPP12_0846.
- UDP-N-acetylglucosamine + Phosphoenolpyruvate => UDP-N-acetylglucosamine enolpyruvate + Phosphate in the cytosol. Phosphoenolpyruvate:Udp-N-Acetyl-D-Glucosamine 1-Carboxyvinyl-Transferase (EC 2.5.1.7), encoded by hpp:HPP12_0661.
- NADP + UDP-MurNAc <=> NADPH + H+ + UDP-N-acetylglucosamine enolpyruvate in the cytosol. UDP-N-acetylmuramate:NADP+ oxidoreductase (EC 1.1.1.158, 1.3.1.98), encoded by hpp:HPP12_1391.
- UDP-MurNAc + NAD <=> NADH + H+ + UDP-N-acetylglucosamine enolpyruvate in the cytosol. UDP-N-acetylmuramate:NADP+ oxidoreductase (EC 1.1.1.158, 1.3.1.98), encoded by hpp:HPP12_1391.
- 5-acetamido-3,5-dideoxy-D-glycero-beta-D-galacto-non-2-ulopyranosonate + CTP => CMP-N-acetylneuraminate + PPi + H+ in the cytosol. CTP:N-acetylneuraminate cytidylyltransferase (EC 2.7.7.43), encoded by cji:CJSA_1085.
- NeuNGc + CTP => CMP-NeuNGc + PPi + H+ in the cytosol. Ctp:N-Glycoloylneuraminate Cytidylyltransferase (EC 2.7.7.43), encoded by cji:CJSA_1085.
- Acetyl-CoA + UDP-2-acetamido-4-amino-2,4,6-trideoxy-beta-L-altrose => UDP-2,4-bis(acetamido)-2,4,6-trideoxy-beta-L-altropyranose + CoA + H+ in the cytosol. acetyl-CoA:UDP-4-amino-4,6-dideoxy-N-acetyl-beta-L-altrosamine 4-N-acetyltransferase (EC 2.3.1.-, 2.3.1.202), encoded by hpp:HPP12_0325.
- UDP-2,4-bis(acetamido)-2,4,6-trideoxy-beta-L-altropyranose + H2O <=> 2,4-Bis(acetamido)-2,4,6-trideoxy-beta-L-altropyranose + UDP in the cytosol. UDP-2,4-bis(acetamido)-2,4,6-trideoxy-beta-L-altropyranose hydrolase (EC 3.6.1.57), encoded by hpp:HPP12_0324.
- 2,4-Bis(acetamido)-2,4,6-trideoxy-beta-L-altropyranose + H2O + Phosphoenolpyruvate => 5,7-Bis(acetylamino)-3,5,7,9-tetradeoxy-L-glycero-alpha-L-manno-2-nonulopyranosonic acid + Phosphate in the cytosol. phosphoenolpyruvate:2,4-bis(acetylamino)-2,4,6-trideoxy-beta-L-altropyranose transferase (phosphate-hydrolysing, 2,7-acetylamino-transfering, 2-carboxy-2-oxoethyl-forming) (EC 2.5.1.97), encoded by hpp:HPP12_0178.
- CTP + 5,7-Bis(acetylamino)-3,5,7,9-tetradeoxy-L-glycero-alpha-L-manno-2-nonulopyranosonic acid => CMP-5,7-diacetamido-3,5,7,9-tetradeoxy-L-glycero-alpha-L-manno-non-2-ulopyranosonate + PPi + H+ in the cytosol. CTP:pseudaminate cytidylyltransferase (EC 2.7.7.81), encoded by hpp:HPP12_0323.
- H2O <=> N-Acetyl-D-glucosaminide in the cytosol. [1,4-(N-Acetyl-beta-D-glucosaminyl)]n glycanohydrolase (EC 3.2.1.14), encoded by roc:HF520_08005.
- H2O => N-Acetyl-beta-D-glucosamine in the cytosol. [1,4-(N-Acetyl-beta-D-glucosaminyl)]n glycanohydrolase (EC 3.2.1.14), encoded by roc:HF520_08005.
- Chitobiose + H2O <=> 2 N-Acetyl-beta-D-glucosamine in the cytosol. chitobiose N-acetylglucosaminohydrolase (EC 3.2.1.52), encoded by gdj:Gdia_1396.
- CDP-4-dehydro-3,6-dideoxy-D-glucose + H2O + NAD <=> CDP-4-dehydro-6-deoxy-D-glucose + NADH + H+ in the cytosol. CDP-4-dehydro-3,6-dideoxy-D-glucose:NAD+ 3-oxydoreductase (EC 1.17.1.1), encoded by app:CAP2UW1_1324.
- H2O + NADP + CDP-4-dehydro-3,6-dideoxy-D-glucose <=> NADPH + H+ + CDP-4-dehydro-6-deoxy-D-glucose in the cytosol. CDP-4-dehydro-3,6-dideoxy-D-glucose:NADP+ 3-oxydoreductase (EC 1.17.1.1), encoded by app:CAP2UW1_1324.

Genes: hpp:HPP12_0323, hpp:HPP12_0846, hpp:HPP12_1055, hpp:HPP12_0079, cji:CJSA_1085, hpp:HPP12_0325, hpp:HPP12_0178, roc:HF520_08005, hpp:HPP12_0696, hpp:HPP12_0324, hpp:HPP12_0661, app:CAP2UW1_1324, gdj:Gdia_1396, hpp:HPP12_1391